1262889.0 (lanl/friendlyNets): superpathway of chorismate metabolism
Organism: Eubacterium sp. CAG:38
3 reactions and 1 gene.
The model file names no subsystems; reactions are grouped by the subsystem or pathway that their identifiers have in BiGG, VMH, KEGG or MetaCyc, so a group may be only a fragment of its pathway.

1. GTP 7,8-8,9-dihydrolase (rxn00299_c0), EC 3.5.4.16
   H2O + GTP => Formate + H+ + 7,8-Dihydroneopterin 3'-triphosphate  (cytosol)
   Genes: CDE35604.1

2. 1,4-dihydroxy-2-naphthoate octaprenyltransferase (rxn08333_c0), EC 2.5.1.74
   1-4-Dihydroxy-2-naphthoate + Farnesylfarnesylgeraniol => 2-Demethylmenaquinol 8 + CO2 + PPi  (cytosol)

3. S-adenosylmethione:2-demthylmenaquinole methyltransferase (menaquinone 8) (rxn08130_c0), EC 2.1.1.163
   S-Adenosyl-L-methionine + 2-Demethylmenaquinol 8 => Menaquinol 8 + S-Adenosyl-homocysteine + H+  (cytosol)